A KEGG organism pathway
Organism: Leptolyngbya sp. BL0902 (Prokaryotes > Bacteria > Cyanobacteriota > Leptolyngbya)
Derived from the reference map by orthology, which does not show that the pathway is active here.
Only part of this genome's gene assignments is listed here.

[Genes]
  GFS31_40770: DNA polymerase III subunit beta [K02338; EC 2.7.7.7]
  GFS31_26250: single-stranded-DNA-specific exonuclease RecJ [K07462; EC 3.1.-.-]

The pathway described above: Mismatch repair - Leptolyngbya sp. BL0902
KEGG pathway lepb03430
Class: Genetic Information Processing > Replication and repair
